A KEGG organism pathway
Organism: Clostridium asparagiforme (Prokaryotes > Bacteria > Clostridia > Enterocloster) (part 5 of 5)
Genes are placed on KEGG's reference pathway by orthology. The organism may not use every step.

## Further reactions
L-Arginine <=> D-Arginine (R00567, EC 5.1.1.10). Catalysed by amino-acid racemase: NQ535_11610.
D-Arginine <=> 5-Guanidino-2-oxopentanoate. D-Arginine + 2-Oxo acid <=> 5-Guanidino-2-oxopentanoate + D-Amino acid (R02924, EC 2.6.1.21). Catalysed by D-alanine transaminase: NQ535_07935.
Indole <=> L-Tryptophan. L-Tryptophan + H2O <=> Indole + Pyruvate + Ammonia (R00673, EC 4.1.99.1). Catalysed by tryptophanase: NQ535_06980.
Indole <=> L-Tryptophan. L-Serine + Indole <=> L-Tryptophan + H2O (R00674, EC 4.2.1.20). Catalysed by tryptophan synthase alpha chain: trpA; tryptophan synthase beta chain: trpB.
Pyridoxamine phosphate <=> Pyridoxamine. ATP + Pyridoxamine <=> ADP + Pyridoxamine phosphate (R02493, EC 2.7.1.35). Catalysed by pyridoxine kinase: NQ535_16590.
2-Dehydro-3-deoxy-D-gluconate <=> (4S)-4,6-Dihydroxy-2,5-dioxohexanoate. 2-Dehydro-3-deoxy-D-gluconate + NAD+ <=> (4S)-4,6-Dihydroxy-2,5-dioxohexanoate + NADH + H+ (R01542, EC 1.1.1.127). Catalysed by 2-dehydro-3-deoxy-D-gluconate 5-dehydrogenase: NQ535_21490, NQ535_27610.
O-Phospho-L-serine <=> L-Cysteine. O-Phospho-L-serine + Hydrogen sulfide <=> L-Cysteine + Orthophosphate (R07274, EC 2.5.1.47). Catalysed by cysteine synthase: cysK.
Thymidine <=> dTMP. ATP + Thymidine <=> ADP + dTMP (R01567, EC 2.7.1.21). Catalysed by thymidine kinase: NQ535_19860.
dTTP <=> dTMP. dTTP + H2O <=> dTMP + Diphosphate (R11323, EC 3.6.1.-). Catalysed by nucleoside triphosphate pyrophosphatase: NQ535_21015.
Biotin <=> Biotinyl-5'-AMP. ATP + Biotin <=> Diphosphate + Biotinyl-5'-AMP (R01074, EC 6.3.4.15). Catalysed by BirA family transcriptional regulator, biotin operon repressor / biotin---[acetyl-CoA-carboxylase] ligase: NQ535_20075.
Biotinyl-5'-AMP <=> Holo-[carboxylase]. Biotinyl-5'-AMP + Apo-[carboxylase] <=> AMP + Holo-[carboxylase] (R05145, EC 6.3.4.15). Catalysed by BirA family transcriptional regulator, biotin operon repressor / biotin---[acetyl-CoA-carboxylase] ligase: NQ535_20075.
Maltose <=> D-Glucose. Amylose + n D-Glucose <=> n Maltose (R05196, EC 2.4.1.25). Catalysed by 4-alpha-glucanotransferase: malQ.
S-Adenosyl-L-homocysteine <=> S-Inosyl-L-homocysteine. S-Adenosyl-L-homocysteine + H2O <=> S-Inosyl-L-homocysteine + Ammonia (R00193, EC 3.5.4.28). Catalysed by 5-methylthioadenosine/S-adenosylhomocysteine deaminase: NQ535_25800.
Tetrahydrobiopterin <=> 7,8-Dihydrobiopterin. Tetrahydrobiopterin + NADP+ <=> 7,8-Dihydrobiopterin + NADPH + H+ (R11765, EC 1.5.1.3). Catalysed by dihydrofolate reductase: NQ535_21515.
N-Acetylneuraminate <=> N-Acetyl-D-mannosamine. N-Acetylneuraminate <=> N-Acetyl-D-mannosamine + Pyruvate (R01811, EC 4.1.3.3). Catalysed by N-acetylneuraminate lyase: NQ535_06740.
Reduced FMN <=> Prenylated FMNH2. Dimethylallyl phosphate + Reduced FMN <=> Prenylated FMNH2 + Orthophosphate (R11225, EC 2.5.1.129). Catalysed by flavin prenyltransferase: NQ535_27890.
Methylamine <=> N-Methyl-L-glutamate. Methylamine + L-Glutamate <=> Ammonia + N-Methyl-L-glutamate (R01586, EC 2.1.1.21). Catalysed by methylamine---glutamate N-methyltransferase subunit C: NQ535_07850.
Trimethylamine <=> Betaine. Acetyl phosphate + Trimethylamine + Thioredoxin disulfide + H2O <=> Betaine + Orthophosphate + Thioredoxin (R07228, EC 1.21.4.4). Catalysed by glycine/sarcosine/betaine reductase complex component A: grdA (NQ535_21090).
Propanoate <=> Propanoyl-CoA. ATP + Propanoate + CoA <=> ADP + Orthophosphate + Propanoyl-CoA (R00920, EC 6.2.1.13). Catalysed by acetate---CoA ligase (ADP-forming): NQ535_04555.
Propanoate <=> Propanoyl phosphate. ATP + Propanoate <=> ADP + Propanoyl phosphate (R01353, EC 2.7.2.1). Catalysed by acetate kinase: NQ535_10450, NQ535_15505.
D-Tagatose 6-phosphate <=> D-Tagatose 1,6-bisphosphate. D-Tagatose 6-phosphate + ATP <=> D-Tagatose 1,6-bisphosphate + ADP (R03236, EC 2.7.1.11). Catalysed by 6-phosphofructokinase 1: pfkA; ATP-dependent phosphofructokinase / diphosphate-dependent phosphofructokinase: NQ535_08935, NQ535_27460.
D-Tagatose 1,6-bisphosphate <=> D-Glyceraldehyde 3-phosphate. D-Tagatose 1,6-bisphosphate <=> Glycerone phosphate + D-Glyceraldehyde 3-phosphate (R01069, EC 4.1.2.40). Catalysed by tagatose 1,6-diphosphate aldolase GatY/KbaY: NQ535_05450.
D-Tagatose 6-phosphate <=> D-Tagatose 1,6-bisphosphate. CTP + D-Tagatose 6-phosphate <=> CDP + D-Tagatose 1,6-bisphosphate (R03237, EC 2.7.1.11). Catalysed by 6-phosphofructokinase 1: pfkA.
D-Tagatose 6-phosphate <=> D-Tagatose 1,6-bisphosphate. UTP + D-Tagatose 6-phosphate <=> UDP + D-Tagatose 1,6-bisphosphate (R03238, EC 2.7.1.11). Catalysed by 6-phosphofructokinase 1: pfkA.
D-Tagatose 6-phosphate <=> D-Tagatose 1,6-bisphosphate. ITP + D-Tagatose 6-phosphate <=> IDP + D-Tagatose 1,6-bisphosphate (R03239, EC 2.7.1.11). Catalysed by 6-phosphofructokinase 1: pfkA.
Glycerone <=> Glycerone phosphate. Phosphoenolpyruvate + Glycerone <=> Pyruvate + Glycerone phosphate (R01012, EC 2.7.1.121). Catalysed by phosphoenolpyruvate---glycerone phosphotransferase subunit DhaK: NQ535_03380, NQ535_04935, dhaK (NQ535_10640); phosphoenolpyruvate---glycerone phosphotransferase subunit DhaL: NQ535_03385, NQ535_04930, dhaL (NQ535_10645).
Putrescine <=> N-Acetylputrescine. Acetyl-CoA + Putrescine <=> CoA + N-Acetylputrescine (R01154, EC 2.3.1.57). Catalysed by diamine N-acetyltransferase: NQ535_10305.
3,4-Dihydroxymandelaldehyde <=> 3,4-Dihydroxyphenylethyleneglycol. 3,4-Dihydroxyphenylethyleneglycol + NAD+ <=> 3,4-Dihydroxymandelaldehyde + NADH + H+ (R04880, EC 1.1.1.1). Catalysed by acetaldehyde dehydrogenase / alcohol dehydrogenase: adhE; alcohol dehydrogenase: NQ535_20190.
Galactitol <=> Galactitol 1-phosphate. Galactitol + Protein N(pi)-phospho-L-histidine <=> Galactitol 1-phosphate + Protein histidine (R05570, EC 2.7.1.200). Catalysed by galactitol PTS system EIIC component: NQ535_20255.
D-Galactose <=> D-Tagatose (R13545, EC 5.3.1.4). Catalysed by L-arabinose isomerase: araA.
UDP-L-arabinose <=> UDP-L-arabinofuranose (R09009, EC 5.4.99.9). Catalysed by UDP-galactopyranose mutase: glf.
Lactose <=> alpha-D-Glucose + D-Galactose. Lactose + H2O <=> alpha-D-Glucose + D-Galactose (R01678, EC 3.2.1.23). Catalysed by beta-galactosidase: NQ535_11595, NQ535_11600.
Raffinose <=> Sucrose. Raffinose + H2O <=> D-Galactose + Sucrose (R01103, EC 3.2.1.22). Catalysed by alpha-galactosidase: NQ535_00165.
Melibiose <=> D-Glucose. Melibiose + H2O <=> D-Galactose + D-Glucose (R01101, EC 3.2.1.22). Catalysed by alpha-galactosidase: NQ535_00165.
D-Gal alpha 1->6D-Gal alpha 1->6D-Glucose <=> D-Galactose. D-Gal alpha 1->6D-Gal alpha 1->6D-Glucose + H2O <=> D-Galactose + Melibiose (R05549, EC 3.2.1.22). Catalysed by alpha-galactosidase: NQ535_00165.
Raffinose <=> Stachyose. Stachyose + H2O <=> Raffinose + D-Galactose (R03634, EC 3.2.1.22). Catalysed by alpha-galactosidase: NQ535_00165.
sn-Glycerol 3-phosphate <=> Glycerone phosphate. sn-Glycerol 3-phosphate + NAD+ <=> Glycerone phosphate + NADH + H+ (R00842, EC 1.1.1.94). Catalysed by glycerol-3-phosphate dehydrogenase (NAD(P)+): NQ535_14695.
sn-Glycerol 3-phosphate <=> Glycerone phosphate. sn-Glycerol 3-phosphate + NADP+ <=> Glycerone phosphate + NADPH + H+ (R00844, EC 1.1.1.94). Catalysed by glycerol-3-phosphate dehydrogenase (NAD(P)+): NQ535_14695.
sn-Glycerol 3-phosphate <=> Glycerol. ATP + Glycerol <=> ADP + sn-Glycerol 3-phosphate (R00847, EC 2.7.1.30). Catalysed by glycerol kinase: glpK (NQ535_06005), glpK (NQ535_10635).
sn-Glycerol 3-phosphate <=> Glycerone phosphate. sn-Glycerol 3-phosphate + FAD <=> Glycerone phosphate + FADH2 (R00848, EC 1.1.5.3). Catalysed by glycerol-3-phosphate dehydrogenase: NQ535_07275, NQ535_25230.
sn-Glycerol 3-phosphate <=> 1-Acyl-sn-glycerol 3-phosphate. Acyl phosphate + sn-Glycerol 3-phosphate <=> 1-Acyl-sn-glycerol 3-phosphate + Orthophosphate (R12241, EC 2.3.1.275). Catalysed by acyl phosphate:glycerol-3-phosphate acyltransferase: plsY (NQ535_14690).
N-Acetyl-D-glucosamine 6-phosphate <=> D-Glucosamine 6-phosphate. N-Acetyl-D-glucosamine 6-phosphate + H2O <=> D-Glucosamine 6-phosphate + Acetate (R02059, EC 3.5.1.25). Catalysed by N-acetylglucosamine-6-phosphate deacetylase: nagA (NQ535_07840), nagA (NQ535_10900), nagA (NQ535_23635).
N-Acetyl-D-glucosamine 6-phosphate <=> N-Acetyl-D-mannosamine 6-phosphate (R02087, EC 5.1.3.9). Catalysed by N-acylglucosamine-6-phosphate 2-epimerase: NQ535_06685, NQ535_07435, NQ535_25190.
N-Acetyl-D-glucosamine 6-phosphate <=> N-Acetylmuramic acid 6-phosphate. (R)-Lactate + N-Acetyl-D-glucosamine 6-phosphate <=> N-Acetylmuramic acid 6-phosphate + H2O (R08555, EC 4.2.1.126). Catalysed by N-acetylmuramic acid 6-phosphate etherase: murQ (NQ535_07415), murQ (NQ535_10685).
Ethylene glycol <=> Glycolaldehyde. Ethylene glycol + NAD+ <=> Glycolaldehyde + NADH + H+ (R01781, EC 1.1.1.77). Catalysed by lactaldehyde reductase: fucO (NQ535_08460).
Lactosylceramide <=> Globotriaosylceramide. H2O + Globotriaosylceramide <=> D-Galactose + Lactosylceramide (R05961, EC 3.2.1.22). Catalysed by alpha-galactosidase: NQ535_00165.
5-Dehydro-4-deoxy-D-glucuronate <=> (4S)-4,6-Dihydroxy-2,5-dioxohexanoate (R04383, EC 5.3.1.17). Catalysed by 4-deoxy-L-threo-5-hexosulose-uronate ketol-isomerase: kduI (NQ535_08940).
4-Deoxy-L-threo-hex-4-enopyranuronate <=> 5-Dehydro-4-deoxy-D-glucuronate (R13196, EC 4.2.99.25). Catalysed by unsaturated pyranuronate lyase: NQ535_18235.
Ethanolamine <=> Acetaldehyde. Ethanolamine <=> Acetaldehyde + Ammonia (R00749, EC 4.3.1.7). Catalysed by ethanolamine ammonia-lyase large subunit: NQ535_03255; ethanolamine ammonia-lyase small subunit: eutC (NQ535_03260); ethanolamine utilization protein EutA: NQ535_03250.
CDP-diacylglycerol <=> Phosphatidylglycerophosphate. CDP-diacylglycerol + sn-Glycerol 3-phosphate <=> CMP + Phosphatidylglycerophosphate (R01801, EC 2.7.8.5). Catalysed by CDP-diacylglycerol---glycerol-3-phosphate 3-phosphatidyltransferase: pgsA (NQ535_14790).
Cardiolipin <=> Phosphatidylglycerol. 2 Phosphatidylglycerol <=> Cardiolipin + Glycerol (R07390, EC 2.7.8.-). Catalysed by cardiolipin synthase A/B: cls (NQ535_16995), cls (NQ535_26150).
D-Glucose 6-phosphate <=> D-Glucose. ATP + D-Glucose <=> ADP + D-Glucose 6-phosphate (R00299, EC 2.7.1.2). Catalysed by glucokinase: NQ535_02305, NQ535_19930.
D-Glucose 6-phosphate <=> D-Fructose 6-phosphate (R00771, EC 5.3.1.9). Catalysed by glucose-6-phosphate isomerase: NQ535_01250; glucose-6-phosphate isomerase, archaeal: NQ535_08650, NQ535_11200.
D-Ornithine <=> 5-Amino-2-oxopentanoic acid. D-Ornithine + 2-Oxo acid <=> 5-Amino-2-oxopentanoic acid + D-Amino acid (R02459, EC 2.6.1.21). Catalysed by D-alanine transaminase: NQ535_07935.
Lactosylceramide <=> Glucosylceramide. Lactosylceramide + H2O <=> Glucosylceramide + D-Galactose (R03355, EC 3.2.1.23). Catalysed by beta-galactosidase: NQ535_11595, NQ535_11600.
Cys-Gly <=> Glycine + L-Cysteine. Cys-Gly + H2O <=> L-Cysteine + Glycine (R00899, EC 3.4.13.-). Catalysed by dipeptidase D: pepD (NQ535_26370).
R-S-Cysteinylglycine <=> S-Substituted L-cysteine. R-S-Cysteinylglycine + H2O <=> S-Substituted L-cysteine + Glycine (R04951, EC 3.4.13.-). Catalysed by dipeptidase D: pepD.
Nitroalkane <=> Nitrite. Ethylnitronate + Oxygen + Reduced FMN <=> Acetaldehyde + Nitrite + FMN + H2O (R00025, EC 1.13.12.16). Catalysed by nitronate monooxygenase: NQ535_27715.
(R)-Malate <=> Pyruvate. (R)-Malate + NAD+ <=> Pyruvate + CO2 + NADH + H+ (R00215, EC 1.1.1.83). Catalysed by tartrate dehydrogenase/decarboxylase / D-malate dehydrogenase: NQ535_07885.
4-Hydroxy-2-oxoglutarate <=> Glyoxylate. 4-Hydroxy-2-oxoglutarate <=> Pyruvate + Glyoxylate (R00470, EC 4.1.3.42). Catalysed by 2-dehydro-3-deoxyphosphogluconate aldolase / (4S)-4-hydroxy-2-oxoglutarate aldolase: NQ535_17510.
L-Asparagine <=> L-Aspartate. ATP + L-Aspartate + Ammonia <=> AMP + Diphosphate + L-Asparagine (R00483, EC 6.3.1.1). Catalysed by aspartate--ammonia ligase: asnA (NQ535_08860).
L-Asparagine <=> L-Aspartate. L-Asparagine + H2O <=> L-Aspartate + Ammonia (R00485, EC 3.5.1.1). Catalysed by L-asparaginase: NQ535_10705.
L-Asparagine <=> L-Aspartate. ATP + L-Aspartate + L-Glutamine + H2O <=> AMP + Diphosphate + L-Asparagine + L-Glutamate (R00578, EC 6.3.5.4). Catalysed by asparagine synthase (glutamine-hydrolysing): asnB (NQ535_15480).
ITP <=> IMP. ITP + H2O <=> IMP + Diphosphate (R00720, EC 3.6.1.66). Catalysed by XTP/dITP diphosphohydrolase: rdgB.
Ethanol <=> Acetaldehyde. Ethanol + NAD+ <=> Acetaldehyde + NADH + H+ (R00754, EC 1.1.1.1). Catalysed by acetaldehyde dehydrogenase / alcohol dehydrogenase: adhE; alcohol dehydrogenase: NQ535_20190.
D-Ribose <=> D-Ribose 5-phosphate. ATP + D-Ribose <=> ADP + D-Ribose 5-phosphate (R01051, EC 2.7.1.15). Catalysed by ribokinase: rbsK (NQ535_07110), NQ535_10115, rbsK (NQ535_10120), NQ535_19795.
ADP-ribose <=> D-Ribose 5-phosphate. ADP-ribose + H2O <=> AMP + D-Ribose 5-phosphate (R01054, EC 3.6.1.13, 3.6.1.-). Catalysed by ADP-ribose diphosphatase: NQ535_24080, NQ535_28005.
Butanal <=> Butanoyl-CoA. Butanal + CoA + NAD+ <=> Butanoyl-CoA + NADH + H+ (R01172, EC 1.2.1.10). Catalysed by acetaldehyde dehydrogenase (acetylating): NQ535_03270, NQ535_08275; acetaldehyde dehydrogenase / alcohol dehydrogenase: adhE.
O-Acetyl-L-homoserine <=> L-Homocysteine. O-Acetyl-L-homoserine + Hydrogen sulfide <=> L-Homocysteine + Acetate (R01287, EC 2.5.1.49). Catalysed by O-acetylhomoserine (thiol)-lyase: NQ535_00235, NQ535_17000.
(R)-S-Lactoylglutathione <=> (R)-Lactate. (R)-S-Lactoylglutathione + H2O <=> Glutathione + (R)-Lactate (R01736, EC 3.1.2.6). Catalysed by hydroxyacylglutathione hydrolase: NQ535_00825.
O-Acetyl-L-homoserine <=> L-Homoserine. Acetyl-CoA + L-Homoserine <=> CoA + O-Acetyl-L-homoserine (R01776, EC 2.3.1.31). Catalysed by homoserine O-succinyltransferase/O-acetyltransferase: metA.
O-Acetyl-L-homoserine <=> L-Homocysteine. O-Acetyl-L-homoserine + Thiosulfate + Thioredoxin + H+ <=> L-Homocysteine + Sulfite + Thioredoxin disulfide + Acetate (R02026). Catalysed by cystathionine gamma-synthase: NQ535_24115; O-acetylhomoserine (thiol)-lyase: NQ535_00235, NQ535_17000.
Propane-1,2-diol <=> (S)-Lactaldehyde. Propane-1,2-diol + NAD+ <=> (S)-Lactaldehyde + NADH + H+ (R02257, EC 1.1.1.77). Catalysed by lactaldehyde reductase: fucO.
(S)-Lactaldehyde <=> Methylglyoxal. (S)-Lactaldehyde + NADP+ <=> Methylglyoxal + NADPH + H+ (R02260, EC 1.1.1.283). Catalysed by methylglyoxal/glyoxal reductase: NQ535_24810.
Nicotinamide-beta-riboside <=> Nicotinamide. Nicotinamide-beta-riboside + Orthophosphate <=> Nicotinamide + alpha-D-Ribose 1-phosphate (R02294, EC 2.4.2.1). Catalysed by purine-nucleoside phosphorylase: NQ535_26235; purine-nucleoside phosphorylase: deoD.
Nicotinamide D-ribonucleotide <=> NAD+. NAD+ + H2O <=> AMP + Nicotinamide D-ribonucleotide (R00103, EC 3.6.1.22). Catalysed by NAD+ diphosphatase: nudC.
Deoxycytidine <=> Deoxyuridine. Deoxycytidine + H2O <=> Deoxyuridine + Ammonia (R02485, EC 3.5.4.5). Catalysed by cytidine deaminase: NQ535_11115.
Deoxyuridine <=> dUMP. ATP + Deoxyuridine <=> ADP + dUMP (R02099, EC 2.7.1.21). Catalysed by thymidine kinase: NQ535_19860.
Deoxyuridine <=> Uracil. Deoxyuridine + Orthophosphate <=> Uracil + 2-Deoxy-D-ribose 1-phosphate (R02484, EC 2.4.2.3, 2.4.2.1). Catalysed by uridine phosphorylase: udp; purine-nucleoside phosphorylase: NQ535_26235; purine-nucleoside phosphorylase: deoD.
(R)-S-Lactoylglutathione <=> Methylglyoxal. (R)-S-Lactoylglutathione <=> Glutathione + Methylglyoxal (R02530, EC 4.4.1.5). Catalysed by lactoylglutathione lyase: NQ535_16575.
beta-D-Fructose 6-phosphate <=> alpha-D-Glucose 6-phosphate. alpha-D-Glucose 6-phosphate <=> beta-D-Fructose 6-phosphate (R02740, EC 5.3.1.9). Catalysed by glucose-6-phosphate isomerase: NQ535_01250; glucose-6-phosphate isomerase, archaeal: NQ535_08650, NQ535_11200.
2-Deoxy-D-ribose 1-phosphate <=> 2-Deoxy-D-ribose 5-phosphate (R02749, EC 5.4.2.7). Catalysed by phosphopentomutase: NQ535_07755.
2-Deoxy-D-ribose 5-phosphate <=> D-Glyceraldehyde 3-phosphate. 2-Deoxy-D-ribose 5-phosphate <=> D-Glyceraldehyde 3-phosphate + Acetaldehyde (R01066, EC 4.1.2.4). Catalysed by deoxyribose-phosphate aldolase: deoC (NQ535_09465), deoC (NQ535_19760), deoC (NQ535_19815), deoC (NQ535_25125).
2-Deoxy-D-ribose 5-phosphate <=> Deoxyribose. 2-Deoxy-D-ribose 5-phosphate + ADP <=> Deoxyribose + ATP (R02750, EC 2.7.1.15). Catalysed by ribokinase: rbsK, NQ535_10115, NQ535_19795.
3-Oxoacyl-[acyl-carrier protein] <=> (3R)-3-Hydroxyacyl-[acyl-carrier protein]. (3R)-3-Hydroxyacyl-[acyl-carrier protein] + NADP+ <=> 3-Oxoacyl-[acyl-carrier protein] + NADPH + H+ (R02767, EC 1.1.1.100). Catalysed by 3-oxoacyl-[acyl-carrier protein] reductase: NQ535_02720, NQ535_24285, fabG.
(3R)-3-Hydroxyacyl-[acyl-carrier protein] <=> trans-2,3-Dehydroacyl-[acyl-carrier protein]. (3R)-3-Hydroxyacyl-[acyl-carrier protein] <=> trans-2,3-Dehydroacyl-[acyl-carrier protein] + H2O (R10208, EC 4.2.1.59). Catalysed by 3-hydroxyacyl-[acyl-carrier-protein] dehydratase: fabZ.
UDP-N-acetylmuramoyl-L-alanine <=> UDP-N-acetylmuramoyl-L-alanyl-D-glutamate. ATP + UDP-N-acetylmuramoyl-L-alanine + D-Glutamate <=> ADP + Orthophosphate + UDP-N-acetylmuramoyl-L-alanyl-D-glutamate (R02783, EC 6.3.2.9). Catalysed by UDP-N-acetylmuramoylalanine--D-glutamate ligase: murD (NQ535_11730).
UDPMurNAc(oyl-L-Ala-D-gamma-Glu-L-Lys-D-Ala-D-Ala) <=> MurAc(oyl-L-Ala-D-gamma-Glu-L-Lys-D-Ala-D-Ala)-diphospho-undecaprenol. UDPMurNAc(oyl-L-Ala-D-gamma-Glu-L-Lys-D-Ala-D-Ala) + di-trans,poly-cis-Undecaprenyl phosphate <=> UMP + MurAc(oyl-L-Ala-D-gamma-Glu-L-Lys-D-Ala-D-Ala)-diphospho-undecaprenol (R05629, EC 2.7.8.13). Catalysed by phospho-N-acetylmuramoyl-pentapeptide-transferase: mraY.
MurAc(oyl-L-Ala-D-gamma-Glu-L-Lys-D-Ala-D-Ala)-diphospho-undecaprenol <=> Undecaprenyl-diphospho-N-acetylmuramoyl-(N-acetylglucosamine)-L-alanyl-gamma-D-glutamyl-L-lysyl-D-alanyl-D-alanine. MurAc(oyl-L-Ala-D-gamma-Glu-L-Lys-D-Ala-D-Ala)-diphospho-undecaprenol + UDP-N-acetyl-alpha-D-glucosamine <=> Undecaprenyl-diphospho-N-acetylmuramoyl-(N-acetylglucosamine)-L-alanyl-gamma-D-glutamyl-L-lysyl-D-alanyl-D-alanine + UDP (R05662, EC 2.4.1.227). Catalysed by UDP-N-acetylglucosamine--N-acetylmuramyl-(pentapeptide) pyrophosphoryl-undecaprenol N-acetylglucosamine transferase: NQ535_01170.
XTP <=> Xanthosine 5'-phosphate. XTP + H2O <=> Xanthosine 5'-phosphate + Diphosphate (R02720, EC 3.6.1.66). Catalysed by XTP/dITP diphosphohydrolase: rdgB.
Pantetheine <=> Pantetheine 4'-phosphate. ATP + Pantetheine <=> ADP + Pantetheine 4'-phosphate (R02971, EC 2.7.1.33). Catalysed by type III pantothenate kinase: NQ535_11785.
3-Mercaptolactate <=> Mercaptopyruvate. 3-Mercaptolactate + NAD+ <=> Mercaptopyruvate + NADH + H+ (R03104, EC 1.1.1.27). Catalysed by L-lactate dehydrogenase: NQ535_21795.
UDP-N-acetylmuramoyl-L-alanine <=> UDP-N-acetylmuramate. ATP + UDP-N-acetylmuramate + L-Alanine <=> ADP + Orthophosphate + UDP-N-acetylmuramoyl-L-alanine (R03193, EC 6.3.2.8). Catalysed by UDP-N-acetylmuramate--alanine ligase: murC (NQ535_23560).
O-Acetyl-L-homoserine <=> L-Cystathionine. O-Acetyl-L-homoserine + L-Cysteine <=> L-Cystathionine + Acetate (R03217, EC 2.5.1.48). Catalysed by cystathionine gamma-synthase: NQ535_24115.
2-Carboxy-2,5-dihydro-5-oxofuran-2-acetate <=> 3-Carboxy-cis,cis-muconate (R03307, EC 5.5.1.2). Catalysed by 3-carboxy-cis,cis-muconate cycloisomerase: NQ535_28130, purB (NQ535_28180).
Carbamate <=> Carbamoyl phosphate. ATP + Carbamate <=> ADP + Carbamoyl phosphate (R01395, EC 2.7.2.2, 6.3.5.5). Catalysed by carbamate kinase: arcC, NQ535_21970; carbamoyl-phosphate synthase large subunit: carB; carbamoyl-phosphate synthase small subunit: NQ535_21990.
D-Allose 6-phosphate <=> D-Allulose 6-phosphate (R09030, EC 5.3.1.6). Catalysed by ribose 5-phosphate isomerase B: NQ535_20270, rpiB.
L-Selenocysteine <=> L-Alanine + Hydrogen selenide. L-Selenocysteine + Reduced acceptor <=> Hydrogen selenide + L-Alanine + Acceptor (R03599, EC 4.4.1.16). Catalysed by cysteine desulfurase / selenocysteine lyase: NQ535_05605.
Selenophosphoric acid <=> L-Selenocysteinyl-tRNA(Sec). L-Seryl-tRNA(Sec) + Selenophosphoric acid <=> L-Selenocysteinyl-tRNA(Sec) + Orthophosphate (R08219, EC 2.9.1.1). Catalysed by L-seryl-tRNA(Ser) seleniumtransferase: selA (NQ535_21070).
Glutaminyl-tRNA <=> L-Glutamine. ATP + L-Glutamine + tRNA(Gln) <=> AMP + Diphosphate + Glutaminyl-tRNA (R03652, EC 6.1.1.18). Catalysed by glutaminyl-tRNA synthetase: NQ535_21710.
Glutaminyl-tRNA <=> L-Glutamyl-tRNA(Gln). Glutaminyl-tRNA + L-Glutamate + Orthophosphate + ADP <=> L-Glutamyl-tRNA(Gln) + L-Glutamine + ATP + H2O (R03905, EC 6.3.5.7). Catalysed by aspartyl-tRNA(Asn)/glutamyl-tRNA(Gln) amidotransferase subunit A: gatA (NQ535_07865); aspartyl-tRNA(Asn)/glutamyl-tRNA(Gln) amidotransferase subunit B: gatB (NQ535_07870); aspartyl-tRNA(Asn)/glutamyl-tRNA(Gln) amidotransferase subunit C: gatC (NQ535_07860).
2-Aminoethylphosphonate <=> Phosphonoacetaldehyde. 2-Aminoethylphosphonate + Pyruvate <=> Phosphonoacetaldehyde + L-Alanine (R04152, EC 2.6.1.37). Catalysed by 2-aminoethylphosphonate-pyruvate transaminase: phnW (NQ535_20815).
alpha-D-Galactosyl-(1->4)-beta-D-galactosyl-(1->4)-beta-D-glucosyl-(1<->1)-ceramide <=> Lactosylceramide. alpha-D-Galactosyl-(1->4)-beta-D-galactosyl-(1->4)-beta-D-glucosyl-(1<->1)-ceramide + H2O <=> D-Galactose + Lactosylceramide (R03618, EC 3.2.1.22). Catalysed by alpha-galactosidase: NQ535_00165.
4-Hydroxyphenylethanol <=> 4-Hydroxyphenylacetaldehyde. 4-Hydroxyphenylethanol + NAD+ <=> 4-Hydroxyphenylacetaldehyde + NADH + H+ (R04304, EC 1.1.1.90). Catalysed by aryl-alcohol dehydrogenase: NQ535_04490.
4-Carboxy-4-hydroxy-2-oxoadipate <=> (1E)-4-Oxobut-1-ene-1,2,4-tricarboxylate. 4-Carboxy-4-hydroxy-2-oxoadipate <=> (1E)-4-Oxobut-1-ene-1,2,4-tricarboxylate + H2O (R04478, EC 4.2.1.83). Catalysed by 4-oxalomesaconate hydratase: NQ535_09350.
Phenylpropanoate <=> trans-Cinnamate. Phenylpropanoate + NAD+ <=> trans-Cinnamate + NADH + H+ (R02252, EC 1.3.1.31). Catalysed by 2-enoate reductase: NQ535_05305, NQ535_08040.
L-Selenocysteine <=> L-Selenocystathionine. O-Phosphorylhomoserine + L-Selenocysteine <=> L-Selenocystathionine + Orthophosphate (R04944, EC 2.5.1.48). Catalysed by cystathionine gamma-synthase: NQ535_24115.
L-Selenocystathionine <=> Selenohomocysteine. L-Selenocystathionine + H2O <=> Selenohomocysteine + Ammonia + Pyruvate (R04941, EC 4.4.1.13). Catalysed by cysteine-S-conjugate beta-lyase: NQ535_01780, NQ535_02115, NQ535_02575, NQ535_10465, NQ535_12040, NQ535_17650, NQ535_18820, NQ535_21900, NQ535_22850, NQ535_27865, NQ535_27960, NQ535_28265.
Selenohomocysteine <=> L-Selenomethionine. Selenohomocysteine + 5-Methyltetrahydropteroyltri-L-glutamate <=> L-Selenomethionine + Tetrahydropteroyltri-L-glutamate (R09365, EC 2.1.1.13). Catalysed by 5-methyltetrahydrofolate--homocysteine methyltransferase: NQ535_09325.
L-Selenomethionine <=> Selenomethionyl-tRNA(Met). ATP + L-Selenomethionine + tRNA(Met) <=> AMP + Diphosphate + Selenomethionyl-tRNA(Met) (R04773, EC 6.1.1.10). Catalysed by methionyl-tRNA synthetase: metG (NQ535_01695).
L-Selenocysteine <=> L-Selenocystathionine. O-Succinyl-L-homoserine + L-Selenocysteine <=> L-Selenocystathionine + Succinate (R04946, EC 2.5.1.48). Catalysed by cystathionine gamma-synthase: NQ535_24115.
D-Urobilinogen <=> Bilirubin beta-diglucuronide. Bilirubin beta-diglucuronide + 2 H2O + 3 Reduced acceptor <=> D-Urobilinogen + 2 D-Glucuronate + 3 Acceptor (R04979, EC 3.2.1.31). Catalysed by beta-glucuronidase: NQ535_08520.
trans-3-Chloroallyl aldehyde <=> trans-3-Chloro-2-propene-1-ol. trans-3-Chloro-2-propene-1-ol + NAD+ <=> trans-3-Chloroallyl aldehyde + NADH + H+ (R05233, EC 1.1.1.1). Catalysed by acetaldehyde dehydrogenase / alcohol dehydrogenase: adhE; alcohol dehydrogenase: NQ535_20190.
cis-3-Chloroallyl aldehyde <=> cis-3-Chloro-2-propene-1-ol. cis-3-Chloro-2-propene-1-ol + NAD+ <=> cis-3-Chloroallyl aldehyde + NADH + H+ (R05234, EC 1.1.1.1). Catalysed by acetaldehyde dehydrogenase / alcohol dehydrogenase: adhE; alcohol dehydrogenase: NQ535_20190.
Chloroacetic acid <=> Glycolate. Chloroacetic acid + H2O <=> Glycolate + Hydrochloric acid (R05287, EC 3.8.1.2). Catalysed by 2-haloacid dehalogenase: NQ535_26500.
Cyanuric acid <=> 1-Carboxybiuret. Cyanuric acid + H2O <=> 1-Carboxybiuret (R12332, EC 3.5.2.15). Catalysed by cyanuric acid amidohydrolase: NQ535_20450.
Cobalt-precorrin 3 <=> Cobalt-precorrin 4. Cobalt-precorrin 3 + S-Adenosyl-L-methionine <=> Cobalt-precorrin 4 + S-Adenosyl-L-homocysteine (R05809, EC 2.1.1.131). Catalysed by precorrin-3B C17-methyltransferase / cobalt-factor III methyltransferase: cobJ.
L-Allothreonine <=> Glycine. L-Allothreonine <=> Glycine + Acetaldehyde (R06171, EC 4.1.2.48). Catalysed by threonine aldolase: NQ535_09175, NQ535_09320.
(R,R)-Tartaric acid <=> 2-Hydroxy-3-oxosuccinate. (R,R)-Tartaric acid + NAD+ <=> 2-Hydroxy-3-oxosuccinate + NADH + H+ (R06180, EC 1.1.1.93). Catalysed by tartrate dehydrogenase/decarboxylase / D-malate dehydrogenase: NQ535_07885.
N-Acetyl-D-galactosamine <=> N-Acetyl-D-galactosamine 6-phosphate. N-Acetyl-D-galactosamine + Protein N(pi)-phospho-L-histidine <=> N-Acetyl-D-galactosamine 6-phosphate + Protein histidine (R08366, EC 2.7.1.-). Catalysed by N-acetylgalactosamine PTS system EIIA component: NQ535_13190; N-acetylgalactosamine PTS system EIIB component: NQ535_13200; N-acetylgalactosamine PTS system EIIC component: NQ535_13205; N-acetylgalactosamine PTS system EIID component: NQ535_13210.
D-Galactosamine <=> D-Galactosamine 6-phosphate. D-Galactosamine + Protein N(pi)-phospho-L-histidine <=> D-Galactosamine 6-phosphate + Protein histidine (R08367, EC 2.7.1.-). Catalysed by N-acetylgalactosamine PTS system EIIA component: NQ535_13190.
scyllo-Inositol <=> 2,4,6/3,5-Pentahydroxycyclohexanone. scyllo-Inositol + NADP+ <=> 2,4,6/3,5-Pentahydroxycyclohexanone + NADPH + H+ (R09954, EC 1.1.1.-). Catalysed by scyllo-inositol 2-dehydrogenase (NADP+): NQ535_08900.
Propan-2-ol <=> Acetone. Acetone + NADPH + H+ <=> Propan-2-ol + NADP+ (R01550, EC 1.1.1.80). Catalysed by isopropanol dehydrogenase (NADP+): NQ535_24685.
(S)-2-Aminobutanoate <=> 2-Oxobutanoate. (S)-2-Aminobutanoate + 2-Oxoglutarate <=> 2-Oxobutanoate + L-Glutamate (R10991, EC 2.6.1.42). Catalysed by branched-chain amino acid aminotransferase: NQ535_01790, NQ535_02790.
Acyl-[acyl-carrier protein] <=> Acyl phosphate. Acyl-[acyl-carrier protein] + Orthophosphate <=> Acyl phosphate + Acyl-carrier protein (R12240, EC 2.3.1.274). Catalysed by phosphate acyltransferase: plsX (NQ535_15665).
Acyl-[acyl-carrier protein] + Malonyl-[acyl-carrier protein] <=> 3-Oxoacyl-[acyl-carrier protein] + CO2 + Acyl-carrier protein (R02768, EC 2.3.1.179). Catalysed by 3-oxoacyl-[acyl-carrier-protein] synthase II: fabF.

## Other genes on the map
atpE (NQ535_27260): ATP synthase F0 subunit C [K02110]
atpA (NQ535_27275): F0F1 ATP synthase subunit alpha [K02111; EC 7.1.2.2, 7.2.2.1]
atpD (NQ535_27285): F0F1 ATP synthase subunit beta [K02112; EC 7.1.2.2, 7.2.2.1]
NQ535_25290: V-type ATP synthase subunit A [K02117; EC 7.1.2.2, 7.2.2.1]
NQ535_27190: V-type ATP synthase subunit A [K02117; EC 7.1.2.2, 7.2.2.1]
NQ535_25285: V-type ATP synthase subunit B [K02118]
NQ535_27185: V-type ATP synthase subunit B [K02118]
NQ535_25280: V-type ATP synthase subunit D [K02120]
NQ535_27180: V-type ATP synthase subunit D [K02120]
NQ535_25295: V-type ATP synthase subunit F [K02122]
NQ535_27200: V-type ATP synthase subunit F [K02122]
NQ535_25310: V-type ATP synthase subunit K [K02124]
NQ535_27205: ATP synthase subunit C [K02124]
NQ535_07835: glucosamine-6-phosphate deaminase [K02564; EC 3.5.99.6]
NQ535_23605: glucosamine-6-phosphate deaminase [K02564; EC 3.5.99.6]
nagB (NQ535_27490): glucosamine-6-phosphate deaminase [K02564; EC 3.5.99.6]
NQ535_14300: transglycosylase domain-containing protein [K05366; EC 2.4.99.28, 3.4.16.4]
NQ535_11290: D-alanyl-D-alanine carboxypeptidase [K07258; EC 3.4.16.4]
NQ535_11720: penicillin-binding transpeptidase domain-containing protein [K08384]

The pathway described above: Metabolic pathways - Clostridium asparagiforme
KEGG pathway casp01100

## Modules complete in this genome
Lysine biosynthesis, DAP dehydrogenase pathway, aspartate => lysine (M00526)
Lysine biosynthesis, DAP aminotransferase pathway, aspartate => lysine (M00527)
Valine/isoleucine biosynthesis, pyruvate => valine / 2-oxobutanoate => isoleucine (M00019)
Cysteine biosynthesis, serine => cysteine (M00021)
Shikimate pathway, phosphoenolpyruvate + erythrose-4P => chorismate (M00022)
C10-C20 isoprenoid biosynthesis, bacteria (M00364)
Ornithine biosynthesis, glutamate => ornithine (M00028)
De novo pyrimidine biosynthesis, glutamine (+ PRPP) => UMP (M00051)
Glucuronate degradation, glucuronate => pyruvate + glyceraldehyde-3P (M00061)
C1-unit interconversion, prokaryotes (M00140)
Glycolysis, core module involving three-carbon compounds (M00002)
Gluconeogenesis, oxaloacetate => fructose-6P (M00003)
Pentose phosphate pathway (Pentose phosphate cycle) (M00004)
PRPP biosynthesis, ribose-5P => PRPP (M00005)
Pentose phosphate pathway, oxidative phase, glucose-6P => ribulose-5P (M00006)
Glycolysis (Embden-Meyerhof pathway), glucose => pyruvate (M00001)
Pentose phosphate pathway, non-oxidative phase, fructose-6P => ribose-5P (M00007)
Proline biosynthesis, glutamate => proline (M00015)
Methionine biosynthesis, aspartate => homoserine => methionine (M00017)
C5 isoprenoid biosynthesis, non-mevalonate pathway (M00096)
Glycine cleavage system (M00621)
Galactose degradation, Leloir pathway, galactose => alpha-D-glucose-1P (M00632)
UDP-Gal biosynthesis, Gal => UDP-Gal (M00554)
Isoleucine biosynthesis, threonine => 2-oxobutanoate => isoleucine (M00570)
Galacturonate degradation, bacteria, galacturonate => pyruvate + glyceraldehyde-3P (M00631)
Phosphate acetyltransferase-acetate kinase pathway, acetyl-CoA => acetate (M00579)
Leucine biosynthesis, 2-oxoisovalerate => 2-oxoisocaproate (M00432)
Fatty acid biosynthesis, elongation (M00083)
Pyruvate oxidation, pyruvate => acetyl-CoA (M00307)
Arginine biosynthesis, ornithine => arginine (M00844)
dTDP-L-Rha biosynthesis, Glc-1P => dTDP-L-Rha (M00793)
Glycogen biosynthesis, glucose-1P => glycogen/starch (M00854)
UDP-GlcNAc biosynthesis, prokaryotes, Fru-6P => UDP-GlcNAc (M00909)
Thiamine salvage pathway, HMP/HET => TMP (M00899)
UDP-MurNAc biosynthesis, Fru-6P => UDP-MurNAc (M00995)
GDP-L-Fuc biosynthesis, GDP-Man => GDP-L-Fuc (M01016)
UDP-Galf biosynthesis, UDP-Glc => UDP-Galf (M01004)
